One subsystem of Phenylobacterium-zucineum (paromita98/RECONSTRUCTION-OF-GENOME-SCALE-METABOLIC-MODEL), a genome-scale metabolic model of Phenylobacterium zucineum: 14 reactions and 9 genes.

1. glutamate racemase, EC 5.1.1.3
   L-Glutamate <=> D-Glutamate  (cytosol)

2. UDP-N-acetylmuramoyl-L-alanine:D-glutamate ligase(ADP-forming), EC 6.3.2.9
   ATP + D-Glutamate + UDP-N-acetylmuramoyl-L-alanine => H+ + ADP + Phosphate + UDP-N-acetylmuramoyl-L-alanyl-D-glutamate  (cytosol)
   Genes: NC_011144_1_2638553_2637171

3. UDP-N-acetylmuramoyl-L-alanyl-D-glutamate:(L)-meso-2,6-diaminoheptanedioate gamma-ligase (ADP-forming), EC 6.3.2.13
   ATP + meso-2,6-Diaminopimelate + UDP-N-acetylmuramoyl-L-alanyl-D-glutamate => H+ + ADP + Phosphate + UDP-N-acetylmuramoyl-L-alanyl-D-gamma-glutamyl-meso-2-6-diaminopimelate  (cytosol)
   Genes: NC_011144_1_2642495_2641098

4. UDP-N-acetylmuramoyl-L-alanyl-D-glutamyl-meso-2,6-diaminoheptanedioate:D-alanyl-D-alanine ligase(ADP-forming), EC 6.3.2.10
   ATP + Ala-Ala + UDP-N-acetylmuramoyl-L-alanyl-D-gamma-glutamyl-meso-2-6-diaminopimelate => H+ + ADP + Phosphate + UDP-N-acetylmuramoyl-L-alanyl-D-glutamyl-6-carboxy-L-lysyl-D-alanyl- D-alanine  (cytosol)
   Genes: NC_011144_1_2641066_2639741

5. UDP-N-acetylmuramoyl-L-alanyl-gamma-D-glutamyl-meso-2,6-diaminopimeloyl-D-alanyl-D-alanine:undecaprenyl-phosphate phospho-N-acetylmuramoyl-pentapeptide-transferase, EC 2.7.8.13
   Undecaprenylphosphate + UDP-N-acetylmuramoyl-L-alanyl-D-glutamyl-6-carboxy-L-lysyl-D-alanyl- D-alanine <=> UMP + Undecaprenyl-diphospho-N-acetylmuramoyl-L-alanyl-D-glutamyl-meso-2-6-diaminopimeloyl-D-alanyl-D-alanine  (cytosol)
   Genes: NC_011144_1_2639681_2638575

6. UDPMurAc(oyl-L-Ala-D-gamma-Glu-L-Lys-D-Ala-D-Ala):undecaprenyl-phosphate phospho-N-acetylmuramoyl-pentapeptide-transferase, EC 2.7.8.13
   Undecaprenylphosphate + UDPMurAc(oyl-L-Ala-D-gamma-Glu-L-Lys-D-Ala-D-Ala) <=> UMP + MurAc(oyl-L-Ala-D-gamma-Glu-L-Lys-D-Ala-D-Ala)-diphospho- undecaprenol  (cytosol)
   Genes: NC_011144_1_2639681_2638575

7. UDP-N-acetyl-D-glucosamine:N-acetyl-alpha-D-muramyl(oyl-L-Ala-gamma-D-Glu-L-Lys-D-Ala-D-Ala)-diphosphoundecaprenol 4-beta-N-acetylglucosaminlytransferase, EC 2.4.1.227
   UDP-N-acetylglucosamine + MurAc(oyl-L-Ala-D-gamma-Glu-L-Lys-D-Ala-D-Ala)-diphospho- undecaprenol <=> UDP + Undecaprenyl-diphospho-N-acetylmuramoyl-(N-acetylglucosamine)-L-alanyl-gamma-D-glutamyl-L-lysyl-D-alanyl-D-alanine  (cytosol)
   Genes: NC_011144_1_2635942_2634857

8. UDP-N-acetyl-D-glucosamine:undecaprenyl-diphospho-N-acetylmuramoyl-L-alanyl-gamma-D-glutamyl-meso-2,6-diaminopimeloyl-D-alanyl-D-alanine 4-beta-N-acetylglucosaminlytransferase, EC 2.4.1.227
   UDP-N-acetylglucosamine + Undecaprenyl-diphospho-N-acetylmuramoyl-L-alanyl-D-glutamyl-meso-2-6-diaminopimeloyl-D-alanyl-D-alanine <=> UDP + Undecaprenyl-diphospho-N-acetylmuramoyl--N-acetylglucosamine-L-ala-D-glu-meso-2-6-diaminopimeloyl-D-ala-D-ala  (cytosol)
   Genes: NC_011144_1_2635942_2634857

9. Phosphoenolpyruvate:UDP-N-acetyl-D-glucosamine 1-carboxyvinyl-transferase, EC 2.5.1.7
   Phosphoenolpyruvate + UDP-N-acetylglucosamine => Phosphate + UDP-N-acetylglucosamine enolpyruvate  (cytosol)
   Genes: NC_011144_1_2486844_2485549

10. UDP-N-acetylmuramate:NADP+ oxidoreductase, EC 1.3.1.98, 1.1.1.158
   H+ + NADH + UDP-N-acetylglucosamine enolpyruvate => NAD + UDP-MurNAc  (cytosol)
   Genes: NC_011144_1_2633332_2632448

11. UDP-N-acetylmuramate:L-alanine ligase (ADP-forming), EC 6.3.2.8
   ATP + L-Alanine + UDP-MurNAc => H+ + ADP + Phosphate + UDP-N-acetylmuramoyl-L-alanine  (cytosol)
   Genes: NC_011144_1_2634707_2633391

12. UDP-N-acetylmuramate:NADP+ oxidoreductase, EC 1.3.1.98, 1.1.1.158
   H+ + NADPH + UDP-N-acetylglucosamine enolpyruvate => NADP + UDP-MurNAc  (cytosol)
   Genes: NC_011144_1_2633332_2632448

13. D-AlanineD-Alanine ligase (ADP-forming), EC 6.3.2.4
   ATP + 2 D-Alanine => H+ + ADP + Phosphate + Ala-Ala  (cytosol)
   Genes: NC_011144_1_2629006_2628119

14. UDP-N-acetylmuramoyl-L-alanyl-D-glutamyl-L-lysine:alanyl-D-alanine ligase (ADP-forming), EC 6.3.2.10
   ATP + Ala-Ala + UDP-N-acetylmuramoyl-L-alanyl-D-glutamyl-L-lysine => H+ + ADP + Phosphate + UDP-N-acetylmuramoyl-L-alanyl-D-glutamyl-L-lysyl-D-alanyl-D-alanine  (cytosol)
   Genes: NC_011144_1_2641066_2639741

Genes: NC_011144_1_2486844_2485549, NC_011144_1_2629006_2628119, NC_011144_1_2638553_2637171, NC_011144_1_2642495_2641098, NC_011144_1_2633332_2632448, NC_011144_1_2634707_2633391, NC_011144_1_2641066_2639741, NC_011144_1_2635942_2634857, NC_011144_1_2639681_2638575

Subsystem: PEPTIDOGLYCANSYN-PWY2